Pathway: Biosynthesis of secondary metabolites - Ralstonia solanacearum Po82 (part 1 of 3)
KEGG pathway rsn01110
Organism: Ralstonia solanacearum Po82 (Prokaryotes > Bacteria > Betaproteobacteria > Ralstonia)
The steps and any description are KEGG's general ones. This genome's genes are matched to them by orthology.
Class: Pathway map

Valine/isoleucine biosynthesis, pyruvate => valine / 2-oxobutanoate => isoleucine (module M00019, complete in this genome)
(1) Pyruvate <=> (S)-2-Acetolactate. (S)-2-Acetolactate + CO2 <=> 2 Pyruvate (R00226, EC 2.2.1.6). Catalysed by acetolactate synthase I/II/III large subunit: ilvI (RSPO_c01356), ilvG (RSPO_c02002); acetolactate synthase I/III small subunit: ilvH (RSPO_c01357).
(2) (S)-2-Acetolactate <=> 3-Hydroxy-3-methyl-2-oxobutanoic acid (R05071, EC 1.1.1.86). Catalysed by ketol-acid reductoisomerase: ilvC (RSPO_c01358).
(3) 3-Hydroxy-3-methyl-2-oxobutanoic acid <=> (R)-2,3-Dihydroxy-3-methylbutanoate. (R)-2,3-Dihydroxy-3-methylbutanoate + NADP+ <=> 3-Hydroxy-3-methyl-2-oxobutanoic acid + NADPH + H+ (R04440, EC 1.1.1.86). Catalysed by ketol-acid reductoisomerase: ilvC.
- Alternative to steps 2-3: (S)-2-Acetolactate => (R)-2,3-Dihydroxy-3-methylbutanoate. (R)-2,3-Dihydroxy-3-methylbutanoate + NADP+ <=> (S)-2-Acetolactate + NADPH + H+ (R04439, EC 1.1.1.86). Catalysed by ketol-acid reductoisomerase: ilvC.
(4) (R)-2,3-Dihydroxy-3-methylbutanoate <=> 3-Methyl-2-oxobutanoic acid. (R)-2,3-Dihydroxy-3-methylbutanoate <=> 3-Methyl-2-oxobutanoic acid + H2O (R04441, EC 4.2.1.9). Catalysed by dihydroxy-acid dehydratase: ilvD (RSPO_c01039).
(5) 3-Methyl-2-oxobutanoic acid <=> L-Valine. L-Valine + 2-Oxoglutarate <=> 3-Methyl-2-oxobutanoic acid + L-Glutamate (R01214, EC 2.6.1.42). Catalysed by branched-chain amino acid aminotransferase: ilvE (RSPO_c02796), ilvE2 (RSPO_m00526).
(6) New starting compound: 2-Oxobutanoate <=> (S)-2-Aceto-2-hydroxybutanoate. Pyruvate + 2-Oxobutanoate <=> (S)-2-Aceto-2-hydroxybutanoate + CO2 (R08648, EC 2.2.1.6). Catalysed by acetolactate synthase I/II/III large subunit: ilvI, ilvG; acetolactate synthase I/III small subunit: ilvH.
(7) (S)-2-Aceto-2-hydroxybutanoate <=> (R)-3-Hydroxy-3-methyl-2-oxopentanoate (R05069, EC 1.1.1.86). Catalysed by ketol-acid reductoisomerase: ilvC.
(8) (R)-3-Hydroxy-3-methyl-2-oxopentanoate <=> (R)-2,3-Dihydroxy-3-methylpentanoate. (R)-2,3-Dihydroxy-3-methylpentanoate + NADP+ <=> (R)-3-Hydroxy-3-methyl-2-oxopentanoate + NADPH + H+ (R05068, EC 1.1.1.86). Catalysed by ketol-acid reductoisomerase: ilvC.
(9) (R)-2,3-Dihydroxy-3-methylpentanoate <=> (S)-3-Methyl-2-oxopentanoic acid. (R)-2,3-Dihydroxy-3-methylpentanoate <=> (S)-3-Methyl-2-oxopentanoic acid + H2O (R05070, EC 4.2.1.9). Catalysed by dihydroxy-acid dehydratase: ilvD.
(10) (S)-3-Methyl-2-oxopentanoic acid <=> L-Isoleucine. L-Isoleucine + 2-Oxoglutarate <=> (S)-3-Methyl-2-oxopentanoic acid + L-Glutamate (R02199, EC 2.6.1.42). Catalysed by branched-chain amino acid aminotransferase: ilvE, ilvE2.

Heme biosynthesis, plants and bacteria, glutamate => heme (module M00121, complete in this genome)
(1) L-Glutamate <=> L-Glutamyl-tRNA(Glu). tRNA(Glu) + L-Glutamate + ATP <=> L-Glutamyl-tRNA(Glu) + Diphosphate + AMP (R05578, EC 6.1.1.17). Catalysed by glutamyl-tRNA synthetase: gltX (RSPO_c02191).
(2) L-Glutamyl-tRNA(Glu) <=> (S)-4-Amino-5-oxopentanoate. L-Glutamyl-tRNA(Glu) + NADPH + H+ <=> (S)-4-Amino-5-oxopentanoate + tRNA(Glu) + NADP+ (R04109, EC 1.2.1.70). Catalysed by glutamyl-tRNA reductase: hemA (RSPO_c00607).
(3) (S)-4-Amino-5-oxopentanoate <=> 5-Aminolevulinate. 5-Aminolevulinate <=> (S)-4-Amino-5-oxopentanoate (R02272, EC 5.4.3.8). Catalysed by glutamate-1-semialdehyde 2,1-aminomutase: hemL (RSPO_c02704).
(4) 5-Aminolevulinate <=> Porphobilinogen. 2 5-Aminolevulinate <=> Porphobilinogen + 2 H2O (R00036, EC 4.2.1.24). Catalysed by porphobilinogen synthase: hemB (RSPO_c00507).
(5) Porphobilinogen <=> Hydroxymethylbilane. 4 Porphobilinogen + H2O <=> Hydroxymethylbilane + 4 Ammonia (R00084, EC 2.5.1.61). Catalysed by hydroxymethylbilane synthase: hemC (RSPO_c01098).
(6) Hydroxymethylbilane <=> Uroporphyrinogen III. Hydroxymethylbilane <=> Uroporphyrinogen III + H2O (R03165, EC 4.2.1.75). Catalysed by uroporphyrinogen III methyltransferase / synthase: hemX (RSPO_c01099).
(7) Uroporphyrinogen III <=> Coproporphyrinogen III. Uroporphyrinogen III <=> Coproporphyrinogen III + 4 CO2 (R03197, EC 4.1.1.37). Catalysed by uroporphyrinogen decarboxylase: hemE (RSPO_c00142).
(8) Coproporphyrinogen III <=> Protoporphyrinogen IX. Coproporphyrinogen III + Oxygen <=> Protoporphyrinogen IX + 2 CO2 + 2 H2O (R03220, EC 1.3.3.3). Catalysed by coproporphyrinogen III oxidase: hemF (RSPO_c01242). Alternatively: Coproporphyrinogen III + 2 S-Adenosyl-L-methionine <=> Protoporphyrinogen IX + 2 CO2 + 2 L-Methionine + 2 5'-Deoxyadenosine (R06895, EC 1.3.98.3). Catalysed by oxygen-independent coproporphyrinogen III oxidase: hemN (RSPO_c00174).
(9) Protoporphyrinogen IX => Protoporphyrin. Protoporphyrinogen IX + 3 Acceptor <=> Protoporphyrin + 3 Reduced acceptor (R12605, EC 1.3.99.-). Catalysed by protoporphyrinogen IX oxidase: RSPO_c00760.
(10) Protoporphyrin <=> Heme. Protoporphyrin + Fe2+ <=> Heme + 2 H+ (R00310, EC 4.98.1.1). Catalysed by protoporphyrin/coproporphyrin ferrochelatase: hemH (RSPO_c00858).

Histidine biosynthesis, PRPP => histidine (module M00026, complete in this genome)
(1) 5-Phospho-alpha-D-ribose 1-diphosphate <=> 1-(5-Phospho-D-ribosyl)-ATP. 1-(5-Phospho-D-ribosyl)-ATP + Diphosphate <=> ATP + 5-Phospho-alpha-D-ribose 1-diphosphate (R01071, EC 2.4.2.17). Catalysed by ATP phosphoribosyltransferase: hisG (RSPO_c00548); ATP phosphoribosyltransferase regulatory subunit: hisZ (RSPO_c02144).
(2) 1-(5-Phospho-D-ribosyl)-ATP <=> Phosphoribosyl-AMP. 1-(5-Phospho-D-ribosyl)-ATP + H2O <=> Phosphoribosyl-AMP + Diphosphate (R04035, EC 3.6.1.31). Catalysed by phosphoribosyl-ATP pyrophosphohydrolase: hisE (RSPO_c00557).
(3) Phosphoribosyl-AMP <=> 5-(5-Phospho-D-ribosylaminoformimino)-1-(5-phosphoribosyl)-imidazole-4-carboxamide. Phosphoribosyl-AMP + H2O <=> 5-(5-Phospho-D-ribosylaminoformimino)-1-(5-phosphoribosyl)-imidazole-4-carboxamide (R04037, EC 3.5.4.19). Catalysed by phosphoribosyl-AMP cyclohydrolase: hisI (RSPO_c00556).
(4) 5-(5-Phospho-D-ribosylaminoformimino)-1-(5-phosphoribosyl)-imidazole-4-carboxamide <=> N-(5'-Phospho-D-1'-ribulosylformimino)-5-amino-1-(5''-phospho-D-ribosyl)-4-imidazolecarboxamide (R04640, EC 5.3.1.16). Catalysed by phosphoribosylformimino-5-aminoimidazole carboxamide ribotide isomerase: hisA (RSPO_c00554).
(5) N-(5'-Phospho-D-1'-ribulosylformimino)-5-amino-1-(5''-phospho-D-ribosyl)-4-imidazolecarboxamide <=> D-erythro-1-(Imidazol-4-yl)glycerol 3-phosphate. N-(5'-Phospho-D-1'-ribulosylformimino)-5-amino-1-(5''-phospho-D-ribosyl)-4-imidazolecarboxamide + L-Glutamine <=> D-erythro-1-(Imidazol-4-yl)glycerol 3-phosphate + 1-(5'-Phosphoribosyl)-5-amino-4-imidazolecarboxamide + L-Glutamate (R04558, EC 4.3.2.10). Catalysed by imidazole glycerol-phosphate synthase subunit HisF: hisF (RSPO_c00555); imidazole glycerol-phosphate synthase subunit HisH: hisH (RSPO_c00553).
(6) D-erythro-1-(Imidazol-4-yl)glycerol 3-phosphate <=> 3-(Imidazol-4-yl)-2-oxopropyl phosphate. D-erythro-1-(Imidazol-4-yl)glycerol 3-phosphate <=> 3-(Imidazol-4-yl)-2-oxopropyl phosphate + H2O (R03457, EC 4.2.1.19). Catalysed by imidazoleglycerol-phosphate dehydratase: hisB (RSPO_c00551).
(7) 3-(Imidazol-4-yl)-2-oxopropyl phosphate <=> L-Histidinol phosphate. L-Histidinol phosphate + 2-Oxoglutarate <=> 3-(Imidazol-4-yl)-2-oxopropyl phosphate + L-Glutamate (R03243, EC 2.6.1.9). Catalysed by histidinol-phosphate aminotransferase: hisC1 (RSPO_c00550), hisC2 (RSPO_c02453).
(8) L-Histidinol phosphate <=> L-Histidinol. Reaction R03013. No gene is listed for this step.
(9) L-Histidinol <=> L-Histidinal. L-Histidinol + NAD+ <=> L-Histidinal + NADH + H+ (R03012, EC 1.1.1.23). Catalysed by histidinol dehydrogenase: hisD (RSPO_c00549).
(10) L-Histidinal <=> L-Histidine. L-Histidinal + H2O + NAD+ <=> L-Histidine + NADH + H+ (R01163, EC 1.1.1.23). Catalysed by histidinol dehydrogenase: hisD.

Ubiquinone biosynthesis, O2-independent, prokaryotes, chorismate (+ polyprenyl-PP) => ubiquinol (module M00989, complete in this genome)
(1) Chorismate <=> 4-Hydroxybenzoate. 4-Hydroxybenzoate + Pyruvate <=> Chorismate (R01302, EC 4.1.3.40). Catalysed by chorismate lyase: ubiC (RSPO_c00730).
(2) 4-Hydroxybenzoate + all-trans-Polyprenyl diphosphate <=> 4-Hydroxy-3-polyprenylbenzoate. all-trans-Polyprenyl diphosphate + 4-Hydroxybenzoate <=> 4-Hydroxy-3-polyprenylbenzoate + Diphosphate (R05000, EC 2.5.1.39). Catalysed by 4-hydroxybenzoate polyprenyltransferase: ubiA (RSPO_c00814).
(3) 4-Hydroxy-3-polyprenylbenzoate <=> 2-Polyprenylphenol. 2-Polyprenylphenol + CO2 <=> 4-Hydroxy-3-polyprenylbenzoate (R04985, EC 4.1.1.98). Catalysed by 4-hydroxy-3-polyprenylbenzoate decarboxylase: ubiD (RSPO_c02658); flavin prenyltransferase: ubiX (RSPO_c00602).
(4) 2-Polyprenylphenol <=> 2-Polyprenyl-6-hydroxyphenol. 2-Polyprenylphenol + Prephenate + Acceptor <=> 2-Polyprenyl-6-hydroxyphenol + Phenylpyruvate + CO2 + Reduced acceptor (R13439, EC 1.97.1.15). Catalysed by 2-(all-trans-polyprenyl)phenol 6-hydroxylase (prephenate) UbiU: RSPO_m00482; 2-(all-trans-polyprenyl)phenol 6-hydroxylase (prephenate) UbiV: RSPO_m00483.
(5) 2-Polyprenyl-6-hydroxyphenol <=> 2-Polyprenyl-6-methoxyphenol. 2-Polyprenyl-6-hydroxyphenol + S-Adenosyl-L-methionine <=> 2-Polyprenyl-6-methoxyphenol + S-Adenosyl-L-homocysteine (R08769, EC 2.1.1.222). Catalysed by 2-polyprenyl-6-hydroxyphenyl methylase / 3-demethylubiquinone-9 3-methyltransferase: ubiG (RSPO_c02460).
(6) 2-Polyprenyl-6-methoxyphenol <=> 2-Methoxy-6-all-trans-polyprenyl-1,4-benzoquinol. 2-Polyprenyl-6-methoxyphenol + Prephenate + Acceptor <=> 2-Methoxy-6-all-trans-polyprenyl-1,4-benzoquinol + Phenylpyruvate + CO2 + Reduced acceptor (R13440, EC 1.97.1.15). Catalysed by 2-(all-trans-polyprenyl)phenol 6-hydroxylase (prephenate) UbiU: RSPO_m00482; 2-(all-trans-polyprenyl)phenol 6-hydroxylase (prephenate) UbiV: RSPO_m00483.
(7) 2-Methoxy-6-all-trans-polyprenyl-1,4-benzoquinol <=> 5-Methoxy-2-methyl-3-(all-trans-polyprenyl)benzene-1,4-diol. S-Adenosyl-L-methionine + 2-Methoxy-6-all-trans-polyprenyl-1,4-benzoquinol <=> S-Adenosyl-L-homocysteine + 5-Methoxy-2-methyl-3-(all-trans-polyprenyl)benzene-1,4-diol (R09737, EC 2.1.1.201). Catalysed by demethylmenaquinone methyltransferase / 2-methoxy-6-polyprenyl-1,4-benzoquinol methylase: ubiE (RSPO_c02937).
(8) 5-Methoxy-2-methyl-3-(all-trans-polyprenyl)benzene-1,4-diol <=> 3-Demethylubiquinol. 5-Methoxy-2-methyl-3-(all-trans-polyprenyl)benzene-1,4-diol + Prephenate + Acceptor <=> 3-Demethylubiquinol + Phenylpyruvate + CO2 + Reduced acceptor (R13441, EC 1.97.1.15). Catalysed by 2-(all-trans-polyprenyl)phenol 6-hydroxylase (prephenate) UbiU: RSPO_m00482; 2-(all-trans-polyprenyl)phenol 6-hydroxylase (prephenate) UbiV: RSPO_m00483.
(9) 3-Demethylubiquinol <=> Ubiquinol. S-Adenosyl-L-methionine + 3-Demethylubiquinol <=> S-Adenosyl-L-homocysteine + Ubiquinol (R12657, EC 2.1.1.64). Catalysed by 2-polyprenyl-6-hydroxyphenyl methylase / 3-demethylubiquinone-9 3-methyltransferase: ubiG.

Shikimate pathway, phosphoenolpyruvate + erythrose-4P => chorismate (module M00022, complete in this genome)
(1) Phosphoenolpyruvate + D-Erythrose 4-phosphate <=> 2-Dehydro-3-deoxy-D-arabino-heptonate 7-phosphate. Phosphoenolpyruvate + D-Erythrose 4-phosphate + H2O <=> 2-Dehydro-3-deoxy-D-arabino-heptonate 7-phosphate + Orthophosphate (R01826, EC 2.5.1.54). Catalysed by 3-deoxy-7-phosphoheptulonate synthase: aroG (RSPO_c00840), aroG2 (RSPO_c02624).
(2) 2-Dehydro-3-deoxy-D-arabino-heptonate 7-phosphate <=> 3-Dehydroquinate. 2-Dehydro-3-deoxy-D-arabino-heptonate 7-phosphate <=> 3-Dehydroquinate + Orthophosphate (R03083, EC 4.2.3.4). Catalysed by 3-dehydroquinate synthase: aroB (RSPO_c00530).
(3) 3-Dehydroquinate <=> 3-Dehydroshikimate. 3-Dehydroquinate <=> 3-Dehydroshikimate + H2O (R03084, EC 4.2.1.10). Catalysed by 3-dehydroquinate dehydratase II: aroQ (RSPO_c00723), aroQ2 (RSPO_m00666).
(4) 3-Dehydroshikimate <=> Shikimate. Shikimate + NADP+ <=> 3-Dehydroshikimate + NADPH + H+ (R02413, EC 1.1.1.25). Catalysed by shikimate dehydrogenase: aroE1 (RSPO_c00733).
(5) Shikimate <=> Shikimate 3-phosphate. ATP + Shikimate <=> ADP + Shikimate 3-phosphate (R02412, EC 2.7.1.71). Catalysed by shikimate kinase: aroK (RSPO_c00529).
(6) Shikimate 3-phosphate <=> 5-O-(1-Carboxyvinyl)-3-phosphoshikimate. Phosphoenolpyruvate + Shikimate 3-phosphate <=> Orthophosphate + 5-O-(1-Carboxyvinyl)-3-phosphoshikimate (R03460, EC 2.5.1.19). Catalysed by 3-phosphoshikimate 1-carboxyvinyltransferase: aroA (RSPO_c02451).
(7) 5-O-(1-Carboxyvinyl)-3-phosphoshikimate <=> Chorismate. 5-O-(1-Carboxyvinyl)-3-phosphoshikimate <=> Chorismate + Orthophosphate (R01714, EC 4.2.3.5). Catalysed by chorismate synthase: aroC (RSPO_c01640).

Tryptophan biosynthesis, chorismate => tryptophan (module M00023, complete in this genome)
(1) Chorismate <=> Anthranilate. Chorismate + Ammonia <=> Anthranilate + Pyruvate + H2O (R00985, EC 4.1.3.27). Catalysed by anthranilate synthase component I: trpE (RSPO_c00627); anthranilate synthase component II: trpG (RSPO_c00626). Alternatively: Chorismate + L-Glutamine <=> Anthranilate + Pyruvate + L-Glutamate (R00986, EC 4.1.3.27). Catalysed by anthranilate synthase component I: trpE; anthranilate synthase component II: trpG.
(2) Anthranilate <=> N-(5-Phospho-D-ribosyl)anthranilate. N-(5-Phospho-D-ribosyl)anthranilate + Diphosphate <=> Anthranilate + 5-Phospho-alpha-D-ribose 1-diphosphate (R01073, EC 2.4.2.18). Catalysed by anthranilate phosphoribosyltransferase: trpD1 (RSPO_c00624), trpD2 (RSPO_m01016).
(3) N-(5-Phospho-D-ribosyl)anthranilate <=> 1-(2-Carboxyphenylamino)-1-deoxy-D-ribulose 5-phosphate (R03509, EC 5.3.1.24). Catalysed by phosphoribosylanthranilate isomerase: trpF (RSPO_c01456).
(4) 1-(2-Carboxyphenylamino)-1-deoxy-D-ribulose 5-phosphate <=> Indoleglycerol phosphate. 1-(2-Carboxyphenylamino)-1-deoxy-D-ribulose 5-phosphate <=> Indoleglycerol phosphate + CO2 + H2O (R03508, EC 4.1.1.48). Catalysed by indole-3-glycerol phosphate synthase: trpC (RSPO_c00623), trpC2 (RSPO_m01015).
(5) Indoleglycerol phosphate <=> L-Tryptophan. L-Serine + Indoleglycerol phosphate <=> L-Tryptophan + D-Glyceraldehyde 3-phosphate + H2O (R02722, EC 4.2.1.20). Catalysed by tryptophan synthase alpha chain: trpA (RSPO_c01459); tryptophan synthase beta chain: trpB (RSPO_c01457).

Glyoxylate cycle (module M00012, complete in this genome)
(1) Acetyl-CoA + Oxaloacetate <=> Citrate. Citrate + CoA <=> Acetyl-CoA + H2O + Oxaloacetate (R00351, EC 2.3.3.1, 2.3.3.5). Catalysed by citrate synthase: gltA (RSPO_c01447); 2-methylcitrate synthase: prpC (RSPO_c01436), prpC (RSPO_m00104).
(2) Citrate <=> cis-Aconitate. Citrate <=> cis-Aconitate + H2O (R01325, EC 4.2.1.3). Catalysed by aconitate hydratase: acnA1 (RSPO_c01433), acnA3 (RSPO_m00179).
(3) cis-Aconitate <=> Isocitrate. Isocitrate <=> cis-Aconitate + H2O (R01900, EC 4.2.1.3). Catalysed by aconitate hydratase: acnA1, acnA3.
(4) Isocitrate <=> Glyoxylate. Isocitrate <=> Succinate + Glyoxylate (R00479, EC 4.1.3.1). Catalysed by isocitrate/methylisocitrate lyase: aceA (RSPO_c01997).
(5) Acetyl-CoA + Glyoxylate <=> (S)-Malate. (S)-Malate + CoA <=> Acetyl-CoA + H2O + Glyoxylate (R00472, EC 2.3.3.9). Catalysed by malate synthase: aceB (RSPO_c01993).
(6) (S)-Malate <=> Oxaloacetate. (S)-Malate + NAD+ <=> Oxaloacetate + NADH + H+ (R00342, EC 1.1.1.37). Catalysed by malate dehydrogenase: mdh (RSPO_c01440).

Threonine biosynthesis, aspartate => homoserine => threonine (module M00018, complete in this genome)
(1) L-Aspartate <=> 4-Phospho-L-aspartate. ATP + L-Aspartate <=> ADP + 4-Phospho-L-aspartate (R00480, EC 2.7.2.4). Catalysed by aspartate kinase: lysC (RSPO_c02200).
(2) 4-Phospho-L-aspartate <=> L-Aspartate 4-semialdehyde. L-Aspartate 4-semialdehyde + Orthophosphate + NADP+ <=> 4-Phospho-L-aspartate + NADPH + H+ (R02291, EC 1.2.1.11). Catalysed by aspartate-semialdehyde dehydrogenase: asd (RSPO_c01452).
(3) L-Aspartate 4-semialdehyde <=> L-Homoserine. L-Homoserine + NAD+ <=> L-Aspartate 4-semialdehyde + NADH + H+ (R01773, EC 1.1.1.3). Catalysed by homoserine dehydrogenase: hom (RSPO_c02029). Alternatively: L-Homoserine + NADP+ <=> L-Aspartate 4-semialdehyde + NADPH + H+ (R01775, EC 1.1.1.3). Catalysed by homoserine dehydrogenase: hom.
(4) L-Homoserine <=> O-Phospho-L-homoserine. ATP + L-Homoserine <=> ADP + O-Phospho-L-homoserine (R01771, EC 2.7.1.39). Catalysed by homoserine kinase type II: thrB (RSPO_c01197).
(5) O-Phospho-L-homoserine <=> L-Threonine. O-Phospho-L-homoserine + H2O <=> L-Threonine + Orthophosphate (R01466, EC 4.2.3.1). Catalysed by threonine synthase: thrC (RSPO_c02028).

Pantothenate biosynthesis, valine/L-aspartate => pantothenate (module M00119, complete in this genome)
(1) L-Valine <=> 3-Methyl-2-oxobutanoic acid. Reaction R01214 (ilvE, ilvE2), as in step 5 of module M00019.
(2) 3-Methyl-2-oxobutanoic acid <=> 2-Dehydropantoate. 5,10-Methylenetetrahydrofolate + 3-Methyl-2-oxobutanoic acid + H2O <=> Tetrahydrofolate + 2-Dehydropantoate (R01226, EC 2.1.2.11). Catalysed by 3-methyl-2-oxobutanoate hydroxymethyltransferase: panB (RSPO_c00872).
(3) 2-Dehydropantoate <=> (R)-Pantoate. (R)-Pantoate + NADP+ <=> 2-Dehydropantoate + NADPH + H+ (R02472, EC 1.1.1.169). Catalysed by 2-dehydropantoate 2-reductase: apbA (RSPO_c00079), ketopantoate reductase apba/pane (RSPO_c03191), RSPO_m00752.
(4) New starting compound: L-Aspartate <=> beta-Alanine. L-Aspartate <=> beta-Alanine + CO2 (R00489, EC 4.1.1.11). Catalysed by aspartate 1-decarboxylase: panD (RSPO_c00770).
(5) (R)-Pantoate + beta-Alanine <=> Pantothenate. ATP + (R)-Pantoate + beta-Alanine <=> AMP + Diphosphate + Pantothenate (R02473, EC 6.3.2.1). Catalysed by pantoate--beta-alanine ligase: panC (RSPO_c01060).

Leucine biosynthesis, 2-oxoisovalerate => 2-oxoisocaproate (module M00432, complete in this genome)
(1) 3-Methyl-2-oxobutanoic acid + Acetyl-CoA <=> alpha-Isopropylmalate. alpha-Isopropylmalate + CoA <=> Acetyl-CoA + 3-Methyl-2-oxobutanoic acid + H2O (R01213, EC 2.3.3.13). Catalysed by 2-isopropylmalate synthase: leuA1 (RSPO_c01361), leuA (RSPO_m01497).
(2) alpha-Isopropylmalate <=> (2R,3S)-3-Isopropylmalate. alpha-Isopropylmalate <=> 2-Isopropylmaleate + H2O (R03968, EC 4.2.1.33). Catalysed by 3-isopropylmalate/(R)-2-methylmalate dehydratase large subunit: leuC (RSPO_c01448); 3-isopropylmalate/(R)-2-methylmalate dehydratase small subunit: leuD (RSPO_c01449). Then: (2R,3S)-3-Isopropylmalate <=> 2-Isopropylmaleate + H2O (R04001, EC 4.2.1.33). Catalysed by 3-isopropylmalate/(R)-2-methylmalate dehydratase large subunit: leuC; 3-isopropylmalate/(R)-2-methylmalate dehydratase small subunit: leuD.
(3) (2R,3S)-3-Isopropylmalate => 4-Methyl-2-oxopentanoate. (2R,3S)-3-Isopropylmalate + NAD+ <=> (2S)-2-Isopropyl-3-oxosuccinate + NADH + H+ (R04426, EC 1.1.1.85). Catalysed by 3-isopropylmalate dehydrogenase: leuB1 (RSPO_c01450). Then: 4-Methyl-2-oxopentanoate + CO2 <=> (2S)-2-Isopropyl-3-oxosuccinate (R01652). Non-enzymatic.

dTDP-L-Rha biosynthesis, Glc-1P => dTDP-L-Rha (module M00793, complete in this genome)
(1) D-Glucose 1-phosphate <=> dTDP-glucose. dTTP + D-Glucose 1-phosphate <=> Diphosphate + dTDP-glucose (R02328, EC 2.7.7.24). Catalysed by glucose-1-phosphate thymidylyltransferase: RSPO_c02686.
(2) dTDP-glucose <=> dTDP-4-oxo-6-deoxy-D-glucose. dTDP-glucose <=> dTDP-4-oxo-6-deoxy-D-glucose + H2O (R06513, EC 4.2.1.46). Catalysed by dTDP-glucose 4,6-dehydratase: rfbB (RSPO_c02688).
(3) dTDP-4-oxo-6-deoxy-D-glucose <=> dTDP-4-dehydro-beta-L-rhamnose (R06514, EC 5.1.3.13). Catalysed by dTDP-4-dehydrorhamnose 3,5-epimerase: rfbC (RSPO_c02685).
(4) dTDP-4-dehydro-beta-L-rhamnose <=> dTDP-L-rhamnose. dTDP-L-rhamnose + NADP+ <=> dTDP-4-dehydro-beta-L-rhamnose + NADPH + H+ (R02777, EC 1.1.1.133). Catalysed by dTDP-4-dehydrorhamnose reductase: rfbD (RSPO_c02687).

Phenylalanine biosynthesis, chorismate => phenylpyruvate => phenylalanine (module M00024, complete in this genome)
(1) Chorismate <=> Prephenate (R01715, EC 5.4.99.5). Catalysed by chorismate mutase: pheA (RSPO_m00192); chorismate mutase / prephenate dehydratase: pheA (RSPO_c02454).
(2) Prephenate <=> Phenylpyruvate. Prephenate <=> Phenylpyruvate + H2O + CO2 (R01373, EC 4.2.1.51, 4.2.1.91). Catalysed by cyclohexadienyl dehydratase: pheC (RSPO_c00942); chorismate mutase / prephenate dehydratase: pheA.
(3) Phenylpyruvate <=> L-Phenylalanine. L-Phenylalanine + 2-Oxoglutarate <=> Phenylpyruvate + L-Glutamate (R00694, EC 2.6.1.1, 2.6.1.57, 2.6.1.9). Catalysed by aspartate aminotransferase: aatA1 (RSPO_m00774); histidinol-phosphate aminotransferase: hisC1, hisC2; aromatic-amino-acid transaminase: tyrB (RSPO_c02359).

Cysteine biosynthesis, serine => cysteine (module M00021, complete in this genome)
(1) L-Serine <=> O-Acetyl-L-serine. L-Serine + Acetyl-CoA <=> O-Acetyl-L-serine + CoA (R00586, EC 2.3.1.30). Catalysed by serine O-acetyltransferase: cysE2 (RSPO_c02209).
(2) O-Acetyl-L-serine + Hydrogen sulfide <=> L-Cysteine. O-Acetyl-L-serine + Hydrogen sulfide <=> L-Cysteine + Acetate (R00897, EC 2.5.1.47). Catalysed by cysteine synthase: cysK (RSPO_m00290).

Riboflavin biosynthesis, plants and bacteria, GTP => riboflavin/FMN/FAD (module M00125, partly present)
(1) GTP <=> 2,5-Diamino-6-(5-phospho-D-ribosylamino)pyrimidin-4(3H)-one. GTP + 4 H2O <=> Formate + 2,5-Diamino-6-(5-phospho-D-ribosylamino)pyrimidin-4(3H)-one + 2 Orthophosphate (R00425, EC 3.5.4.25). Catalysed by GTP cyclohydrolase II: ribA (RSPO_m00769); 3,4-dihydroxy 2-butanone 4-phosphate synthase / GTP cyclohydrolase II: ribAB (RSPO_c02652).
(2) 2,5-Diamino-6-(5-phospho-D-ribosylamino)pyrimidin-4(3H)-one <=> 5-Amino-6-(5'-phosphoribosylamino)uracil. 2,5-Diamino-6-(5-phospho-D-ribosylamino)pyrimidin-4(3H)-one + H2O <=> 5-Amino-6-(5'-phosphoribosylamino)uracil + Ammonia (R03459, EC 3.5.4.26). Catalysed by diaminohydroxyphosphoribosylaminopyrimidine deaminase / 5-amino-6-(5-phosphoribosylamino)uracil reductase: ribD (RSPO_c02650).
(3) 5-Amino-6-(5'-phosphoribosylamino)uracil <=> 5-Amino-6-(5'-phospho-D-ribitylamino)uracil. 5-Amino-6-(5'-phospho-D-ribitylamino)uracil + NADP+ <=> 5-Amino-6-(5'-phosphoribosylamino)uracil + NADPH + H+ (R03458, EC 1.1.1.193). Catalysed by diaminohydroxyphosphoribosylaminopyrimidine deaminase / 5-amino-6-(5-phosphoribosylamino)uracil reductase: ribD.
(4) 5-Amino-6-(5'-phospho-D-ribitylamino)uracil <=> 5-Amino-6-(1-D-ribitylamino)uracil. Reaction R07280. No gene is listed for this step.
(5) New starting compound: D-Ribulose 5-phosphate <=> L-3,4-Dihydroxybutan-2-one 4-phosphate. D-Ribulose 5-phosphate <=> L-3,4-Dihydroxybutan-2-one 4-phosphate + Formate (R07281, EC 4.1.99.12). Catalysed by 3,4-dihydroxy 2-butanone 4-phosphate synthase: ribB (RSPO_m00829); 3,4-dihydroxy 2-butanone 4-phosphate synthase / GTP cyclohydrolase II: ribAB.
(6) 5-Amino-6-(1-D-ribitylamino)uracil + L-3,4-Dihydroxybutan-2-one 4-phosphate <=> 6,7-Dimethyl-8-(D-ribityl)lumazine. 5-Amino-6-(1-D-ribitylamino)uracil + L-3,4-Dihydroxybutan-2-one 4-phosphate <=> 6,7-Dimethyl-8-(D-ribityl)lumazine + 2 H2O + Orthophosphate (R04457, EC 2.5.1.78). Catalysed by 6,7-dimethyl-8-ribityllumazine synthase: ribH (RSPO_c02653).
(7) 6,7-Dimethyl-8-(D-ribityl)lumazine <=> Riboflavin. 2 6,7-Dimethyl-8-(D-ribityl)lumazine <=> Riboflavin + 5-Amino-6-(1-D-ribitylamino)uracil (R00066, EC 2.5.1.9). Catalysed by riboflavin synthase: ribE (RSPO_c02651).
(8) Riboflavin <=> FMN. ATP + Riboflavin <=> ADP + FMN (R00549, EC 2.7.1.26). Catalysed by riboflavin kinase / FMN adenylyltransferase: ribF (RSPO_c00988).
(9) FMN <=> FAD. ATP + FMN <=> Diphosphate + FAD (R00161, EC 2.7.7.2). Catalysed by riboflavin kinase / FMN adenylyltransferase: ribF.

Ubiquinone biosynthesis, prokaryotes, chorismate (+ polyprenyl-PP) => ubiquinol (module M00117, partly present)
(1) Chorismate <=> 4-Hydroxybenzoate. Reaction R01302 (ubiC), as in step 1 of module M00989.
(2) 4-Hydroxybenzoate + all-trans-Polyprenyl diphosphate <=> 4-Hydroxy-3-polyprenylbenzoate. Reaction R05000 (ubiA), as in step 2 of module M00989.
(3) 4-Hydroxy-3-polyprenylbenzoate <=> 2-Polyprenylphenol. Reaction R04985 (ubiD, ubiX), as in step 3 of module M00989.
(4) 2-Polyprenylphenol <=> 2-Polyprenyl-6-hydroxyphenol. Reaction R08768. No gene is listed for this step.
(5) 2-Polyprenyl-6-hydroxyphenol <=> 2-Polyprenyl-6-methoxyphenol. Reaction R08769 (ubiG), as in step 5 of module M00989.
(6) 2-Polyprenyl-6-methoxyphenol <=> 2-Methoxy-6-all-trans-polyprenyl-1,4-benzoquinol. 2-Polyprenyl-6-methoxyphenol + Oxygen <=> 2-Methoxy-6-all-trans-polyprenyl-1,4-benzoquinol + H2O (R12658, EC 1.14.13.-). Catalysed by 2-octaprenyl-6-methoxyphenol hydroxylase: ubiH (RSPO_c02882).
(7) 2-Methoxy-6-all-trans-polyprenyl-1,4-benzoquinol <=> 5-Methoxy-2-methyl-3-(all-trans-polyprenyl)benzene-1,4-diol. Reaction R09737 (ubiE), as in step 7 of module M00989.
(8) 5-Methoxy-2-methyl-3-(all-trans-polyprenyl)benzene-1,4-diol <=> 3-Demethylubiquinol. 5-Methoxy-2-methyl-3-(all-trans-polyprenyl)benzene-1,4-diol + Reduced acceptor + Oxygen <=> 3-Demethylubiquinol + Acceptor + H2O (R12067, EC 1.14.99.60). Catalysed by 3-demethoxyubiquinol 3-hydroxylase: cat5 (RSPO_c00654).
(9) 3-Demethylubiquinol <=> Ubiquinol. Reaction R12657 (ubiG), as in step 9 of module M00989.

C5 isoprenoid biosynthesis, non-mevalonate pathway (module M00096, partly present)
(1) D-Glyceraldehyde 3-phosphate + Pyruvate <=> 1-Deoxy-D-xylulose 5-phosphate. Pyruvate + D-Glyceraldehyde 3-phosphate <=> 1-Deoxy-D-xylulose 5-phosphate + CO2 (R05636, EC 2.2.1.7). Catalysed by 1-deoxy-D-xylulose-5-phosphate synthase: RSPO_c01209.
(2) 1-Deoxy-D-xylulose 5-phosphate <=> 2-C-Methyl-D-erythritol 4-phosphate. 2-C-Methyl-D-erythritol 4-phosphate + NADP+ <=> 1-Deoxy-D-xylulose 5-phosphate + NADPH + H+ (R05688, EC 1.1.1.267). Catalysed by 1-deoxy-D-xylulose-5-phosphate reductoisomerase: dxr (RSPO_c01943).
(3) 2-C-Methyl-D-erythritol 4-phosphate <=> 4-(Cytidine 5'-diphospho)-2-C-methyl-D-erythritol. 2-C-Methyl-D-erythritol 4-phosphate + CTP <=> 4-(Cytidine 5'-diphospho)-2-C-methyl-D-erythritol + Diphosphate (R05633, EC 2.7.7.60). Catalysed by 2-C-methyl-D-erythritol 4-phosphate cytidylyltransferase: ispD (RSPO_c01727).
(4) 4-(Cytidine 5'-diphospho)-2-C-methyl-D-erythritol <=> 2-Phospho-4-(cytidine 5'-diphospho)-2-C-methyl-D-erythritol. 4-(Cytidine 5'-diphospho)-2-C-methyl-D-erythritol + ATP <=> 2-Phospho-4-(cytidine 5'-diphospho)-2-C-methyl-D-erythritol + ADP (R05634, EC 2.7.1.148). Catalysed by 4-diphosphocytidyl-2-C-methyl-D-erythritol kinase: ispE (RSPO_c03009).
(5) 2-Phospho-4-(cytidine 5'-diphospho)-2-C-methyl-D-erythritol <=> 2-C-Methyl-D-erythritol 2,4-cyclodiphosphate. 2-Phospho-4-(cytidine 5'-diphospho)-2-C-methyl-D-erythritol <=> 2-C-Methyl-D-erythritol 2,4-cyclodiphosphate + CMP (R05637, EC 4.6.1.12). Catalysed by 2-C-methyl-D-erythritol 2,4-cyclodiphosphate synthase: ispF (RSPO_c01728).
(6) 2-C-Methyl-D-erythritol 2,4-cyclodiphosphate <=> 1-Hydroxy-2-methyl-2-butenyl 4-diphosphate. 2-C-Methyl-D-erythritol 2,4-cyclodiphosphate + 2 Reduced ferredoxin <=> 1-Hydroxy-2-methyl-2-butenyl 4-diphosphate + H2O + 2 Oxidized ferredoxin (R08689, EC 1.17.7.1). Catalysed by (E)-4-hydroxy-3-methylbut-2-enyl-diphosphate synthase: ispG (RSPO_c02154). Alternatively: 1-Hydroxy-2-methyl-2-butenyl 4-diphosphate + H2O + Oxidized flavodoxin <=> 2-C-Methyl-D-erythritol 2,4-cyclodiphosphate + Reduced flavodoxin (R10859, EC 1.17.7.3). Catalysed by (E)-4-hydroxy-3-methylbut-2-enyl-diphosphate synthase: ispG.
(7) 1-Hydroxy-2-methyl-2-butenyl 4-diphosphate <=> Isopentenyl diphosphate. 1-Hydroxy-2-methyl-2-butenyl 4-diphosphate + 2 Reduced ferredoxin + 2 H+ <=> Isopentenyl diphosphate + 2 Oxidized ferredoxin + H2O (R05884, EC 1.17.7.4). Catalysed by 4-hydroxy-3-methylbut-2-en-1-yl diphosphate reductase: ispH (RSPO_c01006).
(8) Isopentenyl diphosphate <=> Dimethylallyl diphosphate. Reaction R01123. No gene is listed for this step.
